Cardiolipin Biosynthesis CL(i-13:0/a-21:0/i-16:0/18:2(9Z,11Z)) (SMP0056414, PW057332)

Organism: Homo sapiens
Category: Disease

Description
Cardiolipin (CL) is an important component of the inner mitochondrial membrane where it constitutes about 20% of the total lipid composition. It is essential for the optimal function of numerous enzymes that are involved in mitochondrial energy metabolism. (Wikipedia) Cardiolipin biosynthesis occurs mainly in the mitochondria, but there also exists an alternative synthesis route for CDP-diacylglycerol that takes place in the endoplasmic reticulum. This second route may supplement this pathway. All membrane-localized enzymes are coloured dark green in the image. First, dihydroxyacetone phosphate (or glycerone phosphate) from glycolysis is used by the cytosolic enzyme glycerol-3-phosphate dehydrogenase [NAD(+)] to synthesize sn-glycerol 3-phosphate. Second, the mitochondrial outer membrane enzyme glycerol-3-phosphate acyltransferase esterifies an acyl-group to the sn-1 position of sn-glycerol 3-phosphate to form 1-acyl-sn-glycerol 3-phosphate (lysophosphatidic acid or LPA). Third, the enzyme 1-acyl-sn-glycerol-3-phosphate acyltransferase converts LPA into phosphatidic acid (PA or 1,2-diacyl-sn-glycerol 3-phosphate) by esterifying an acyl-group to the sn-2 position of the glycerol backbone. PA is then transferred to the inner mitochondrial membrane to continue cardiolipin synthesis. Fourth, magnesium-dependent phosphatidate cytidylyltransferase catalyzes the conversion of PA into CDP-diacylglycerol. Fifth, CDP-diacylglycerol--glycerol-3-phosphate 3-phosphatidyltransferase synthesizes phosphatidylglycerophosphate (PGP). Sixth, phosphatidylglycerophosphatase and protein-tyrosine phosphatase dephosphorylates PGP to form phosphatidylglycerol (PG). Last, cardiolipin synthase catalyzes the synthesis of cardiolipin by transferring a phosphatidyl group from a second CDP-diacylglycerol to PG. It requires a divalent metal cation cofactor. Newly synthesized cardiolipins undergo remodeling, a process carried out by the enzyme tafazzin. A mutated tafazzin gene disrupts this post-synthetic remodeling and causes Barth syndrome (BTHS), an X-linked human disease (PMID: 16973164). BTHS patients seem to lack acyl specificity and consequently, many potential cardiolipin species can exist (PMID: 16226238).

Proteins
Phosphatidate cytidylyltransferase 2 (CDS2, O95674); Cardiolipin synthase (CRLS1, Q9UJA2); CDP-diacylglycerol--glycerol-3-phosphate 3-phosphatidyltransferase, mitochondrial (PGS1, Q32NB8); Glycerol-3-phosphate acyltransferase 1, mitochondrial (GPAM, Q9HCL2); Glycerol-3-phosphate dehydrogenase [NAD(+)], cytoplasmic (GPD1, P21695); Phosphatidylglycerophosphatase and protein-tyrosine phosphatase 1 (PTPMT1, Q8WUK0); 1-acyl-sn-glycerol-3-phosphate acyltransferase epsilon (AGPAT5, Q9NUQ2)

Metabolites
Anteisoheneicosanoyl-CoA; CDP-DG(i-13:0/a-21:0); CDP-DG(i-16:0/18:2(9Z,11Z)); CL(i-13:0/a-21:0/i-16:0/18:2(9Z,11Z)); Coenzyme A; Cytidine monophosphate; Cytidine triphosphate; Dihydroxyacetone phosphate; Glycerol 3-phosphate; Hydrogen Ion; Isotridecanoyl-CoA; LPA(i-13:0/0:0); NAD; NADH; PA(i-13:0/a-21:0); PG(i-13:0/a-21:0); PGP(i-13:0/a-21:0); Phosphate; Pyrophosphate; Water

Reactions and transport
1. NADH + Dihydroxyacetone phosphate + Hydrogen Ion => NAD + Glycerol 3-phosphate; catalyst: Glycerol-3-phosphate dehydrogenase [NAD(+)], cytoplasmic (GPD1)
2. Isotridecanoyl-CoA + Glycerol 3-phosphate => Coenzyme A + LPA(i-13:0/0:0); catalyst: Glycerol-3-phosphate acyltransferase 1, mitochondrial (GPAM)
3. LPA(i-13:0/0:0) + Anteisoheneicosanoyl-CoA => Coenzyme A + PA(i-13:0/a-21:0); catalyst: 1-acyl-sn-glycerol-3-phosphate acyltransferase epsilon (AGPAT5)
4. Cytidine triphosphate + PA(i-13:0/a-21:0) => Pyrophosphate + CDP-DG(i-13:0/a-21:0); catalyst: Phosphatidate cytidylyltransferase 2 (CDS2); EC 2.7.7.41
5. CDP-DG(i-13:0/a-21:0) + Glycerol 3-phosphate => Cytidine monophosphate + PGP(i-13:0/a-21:0); catalyst: CDP-diacylglycerol--glycerol-3-phosphate 3-phosphatidyltransferase, mitochondrial (PGS1); EC 2.7.8.5
6. PGP(i-13:0/a-21:0) + Water => PG(i-13:0/a-21:0) + Phosphate; catalyst: Phosphatidylglycerophosphatase and protein-tyrosine phosphatase 1 (PTPMT1)
7. CDP-DG(i-16:0/18:2(9Z,11Z)) + PG(i-13:0/a-21:0) => Cytidine monophosphate + CL(i-13:0/a-21:0/i-16:0/18:2(9Z,11Z)); catalyst: Cardiolipin synthase (CRLS1)

Linked pathways
Glycolysis via Dihydroxyacetone phosphate

References
PMID 16678169, PMID 21173190, PMID 22409430, PMID 18238778, PMID 16460752, PMID 24549054, PMID 7772607, PMID 14702039, PMID 17974005